Pathway: Arginine biosynthesis - Yersinia hibernica LC20
KEGG pathway yel00220
Organism: Yersinia hibernica LC20 (Prokaryotes > Bacteria > Enterobacteria > Yersinia)
Derived from the reference map by orthology, which does not show that the pathway is active here.
Only part of this genome's gene assignments is listed here.
Class: Metabolism > Amino acid metabolism

Ornithine biosynthesis, glutamate => ornithine (module M00028, complete in this genome)
Step 1: L-Glutamate => N-Acetyl-L-glutamate. Acetyl-CoA + L-Glutamate <=> CoA + N-Acetyl-L-glutamate (R00259, EC 2.3.1.1). Catalysed by amino-acid N-acetyltransferase: LC20_01112.
Step 2: N-Acetyl-L-glutamate => N-Acetyl-L-glutamate 5-phosphate. ATP + N-Acetyl-L-glutamate <=> ADP + N-Acetyl-L-glutamate 5-phosphate (R02649, EC 2.7.2.8). Catalysed by acetylglutamate kinase: argB (LC20_05133).
Step 3: N-Acetyl-L-glutamate 5-phosphate => N-Acetyl-L-glutamate 5-semialdehyde. N-Acetyl-L-glutamate 5-semialdehyde + Orthophosphate + NADP+ <=> N-Acetyl-L-glutamate 5-phosphate + NADPH + H+ (R03443, EC 1.2.1.38). Catalysed by N-acetyl-gamma-glutamyl-phosphate reductase: LC20_05134.
Step 4: N-Acetyl-L-glutamate 5-semialdehyde => N-Acetylornithine. N-Acetylornithine + 2-Oxoglutarate <=> N-Acetyl-L-glutamate 5-semialdehyde + L-Glutamate (R02283, EC 2.6.1.11). Catalysed by acetylornithine/N-succinyldiaminopimelate aminotransferase: LC20_00300.
Step 5: N-Acetylornithine => L-Ornithine. N-Acetylornithine + H2O <=> Acetate + L-Ornithine (R00669, EC 3.5.1.16). Catalysed by acetylornithine deacetylase: LC20_05135.

Arginine biosynthesis, ornithine => arginine (module M00844, complete in this genome)
Step 1: Carbamoyl phosphate + L-Ornithine => L-Citrulline. Carbamoyl phosphate + L-Ornithine <=> Orthophosphate + L-Citrulline (R01398, EC 2.1.3.3). Catalysed by ornithine carbamoyltransferase: argF (LC20_04686).
Step 2: L-Citrulline + L-Aspartate => N-(L-Arginino)succinate. ATP + L-Citrulline + L-Aspartate <=> AMP + Diphosphate + N-(L-Arginino)succinate (R01954, EC 6.3.4.5). Catalysed by argininosuccinate synthase: LC20_02056.
Step 3: N-(L-Arginino)succinate => L-Arginine + Fumarate. N-(L-Arginino)succinate <=> Fumarate + L-Arginine (R01086, EC 4.3.2.1). Catalysed by argininosuccinate lyase: LC20_05132.

Ornithine-ammonia cycle (module M00978, partly present)
Step 1: Ammonia => L-Glutamine. ATP + L-Glutamate + Ammonia <=> ADP + Orthophosphate + L-Glutamine (R00253, EC 6.3.1.2). Catalysed by glutamine synthetase: glnA (LC20_05243).
Step 2: L-Glutamine => Carbamoyl phosphate. 2 ATP + L-Glutamine + HCO3- + H2O <=> 2 ADP + Orthophosphate + L-Glutamate + Carbamoyl phosphate (R00575, EC 6.3.5.5). Catalysed by carbamoyl-phosphate synthase large subunit: carB (LC20_04557); carbamoyl-phosphate synthase small subunit: LC20_04558.
Step 3: Carbamoyl phosphate => L-Citrulline. Reaction R01398 (argF), as in step 1 of module M00844.
Step 4: L-Citrulline => N-(L-Arginino)succinate. Reaction R01954 (LC20_02056), as in step 2 of module M00844.
Step 5: N-(L-Arginino)succinate => L-Arginine. Reaction R01086 (LC20_05132), as in step 3 of module M00844.
Step 6: L-Arginine => CO2 + Ammonia. Reaction R13308.

Further reactions
- N-Acetyl-L-citrulline => L-Citrulline. N-Acetyl-L-citrulline + H2O <=> Acetate + L-Citrulline (R09107, EC 3.5.1.16). Catalysed by acetylornithine deacetylase: LC20_05135.
- L-Glutamate <=> Ammonia. L-Glutamate + NADP+ + H2O <=> 2-Oxoglutarate + Ammonia + NADPH + H+ (R00248, EC 1.4.1.4). Catalysed by glutamate dehydrogenase (NADP+): LC20_00169.
- L-Arginine <=> L-Citrulline. L-Arginine + H2O <=> L-Citrulline + Ammonia (R00552, EC 3.5.3.6). Catalysed by arginine deiminase: arcA (LC20_04651).
- L-Glutamine => Ammonia. L-Glutamine + H2O <=> L-Glutamate + Ammonia (R00256, EC 3.5.1.2, 6.3.5.5). Catalysed by glutaminase: LC20_00859, LC20_01025, LC20_02311; carbamoyl-phosphate synthase large subunit: carB; carbamoyl-phosphate synthase small subunit: LC20_04558.
- 2-Oxoglutarate => L-Glutamate. L-Alanine + 2-Oxoglutarate <=> Pyruvate + L-Glutamate (R00258, EC 2.6.1.2). Catalysed by alanine-synthesizing transaminase: LC20_03699.
- 2-Oxoglutarate => L-Glutamate. L-Aspartate + 2-Oxoglutarate <=> Oxaloacetate + L-Glutamate (R00355, EC 2.6.1.1). Catalysed by aspartate aminotransferase: LC20_03451.

Modules complete in this genome
- Ornithine biosynthesis, glutamate => ornithine (M00028)
- Arginine biosynthesis, ornithine => arginine (M00844)
